One subsystem of AGORA 1.03 Clostridium hathewayi 12489931, a genome-scale metabolic model of Clostridium hathewayi 12489931: 24 reactions and 20 genes.

1. Carbamoyl-Phosphate Synthase (Glutamine-Hydrolysing), EC 6.3.5.5
   2 ATP + L-glutamine + Water + Bicarbonate → 2 ADP + Carbamoyl phosphate + L-glutamate(1-) + 2 proton + hydrogenphosphate  (cytosol)
   Genes: 999412.4.peg.3586 or 999412.4.peg.3587 or 999412.4.peg.4655

2. aspartate carbamoyltransferase, EC 2.1.3.2
   L-aspartate(1-) + Carbamoyl phosphate → N-Carbamoyl-L-aspartate + proton + hydrogenphosphate  (cytosol)
   Genes: 999412.4.peg.4284

3. Dihydroorotase, EC 3.5.2.3
   (S)-dihydroorotate + Water ⇌ N-Carbamoyl-L-aspartate + proton  (cytosol)
   Genes: 999412.4.peg.5785

4. CTP Synthase (Glutamine), EC 6.3.4.2
   ATP + L-glutamine + Water + UTP → ADP + CTP + L-glutamate(1-) + 2 proton + hydrogenphosphate  (cytosol)
   Genes: 999412.4.peg.956

5. dihydoorotic acid dehydrogenase (quinone8)
   (S)-dihydroorotate + Ubiquinone-8 → Orotate + Ubiquinol-8  (cytosol)
   Genes: 999412.4.peg.500 or 999412.4.peg.501

6. Orotidine-5-phosphate pyrophosphate phosphoribosyltransferase
   Orotate + 5-Phospho-alpha-D-ribose 1-diphosphate → Orotidine 5-phosphate + Diphosphate  (cytosol)
   Genes: 999412.4.peg.499

7. Orotidine-5-Phosphate Decarboxylase, EC 4.1.1.23
   proton + Orotidine 5-phosphate → carbon dioxide + UMP  (cytosol)
   Genes: 999412.4.peg.502

8. dihydroorotic acid (menaquinone-8)
   (S)-dihydroorotate + Menaquinone 8 → Menaquinol 8 + Orotate  (cytosol)
   Genes: 999412.4.peg.500 or 999412.4.peg.501

9. thymidine kinase GTPThymidine
   GTP + Thymidine → dTMP + GDP + proton  (cytosol)

10. Uridine Kinase (ATP:Uridine), EC 2.7.1.213, 2.7.1.48
   ATP + Uridine → ADP + proton + UMP  (cytosol)
   Genes: ((g.32467.CDS.4689)) or ((g.32467.CDS.4199)) or ((g.32467.CDS.4458))

11. cytidine kinase (dCTP:Cytidine)
   Cytidine + dCTP → CMP + dCDP + proton  (cytosol)
   Genes: ((g.32467.CDS.4689)) or ((g.32467.CDS.4458))

12. cytidine kinase (dUTP:Cytidine)
   Cytidine + dUTP → CMP + dUDP + proton  (cytosol)
   Genes: ((g.32467.CDS.4689)) or ((g.32467.CDS.4458))

13. cytidine kinase (dATP:Cytidine)
   Cytidine + dATP → CMP + dADP + proton  (cytosol)
   Genes: ((g.32467.CDS.4689)) or ((g.32467.CDS.4458))

14. cytidine kinase (dGTP:Cytidine)
   Cytidine + dGTP → CMP + dGDP + proton  (cytosol)
   Genes: ((g.32467.CDS.4689)) or ((g.32467.CDS.4458))

15. cytidine kinase (dTTP:Cytidine)
   Cytidine + dTTP → CMP + dTDP + proton  (cytosol)
   Genes: ((g.32467.CDS.4689)) or ((g.32467.CDS.4458))

16. uridine kinase (GTP:Uridine), EC 2.7.1.48
   GTP + Uridine → GDP + proton + UMP  (cytosol)
   Genes: ((g.32467.CDS.4689)) or ((g.32467.CDS.4199)) or ((g.32467.CDS.4458))

17. Urik3, EC 2.7.1.48
   ITP(3-) + Uridine → proton + IDP(3-) + UMP  (cytosol)
   Genes: ((g.32467.CDS.4689)) or ((g.32467.CDS.4199)) or ((g.32467.CDS.4458))

18. uridine kinase (UTP:Uridine)
   Uridine + UTP → proton + UDP + UMP  (cytosol)
   Genes: ((g.32467.CDS.4689)) or ((g.32467.CDS.4458))

19. uridine kinase (dCTP:Uridine)
   dCTP + Uridine → dCDP + proton + UMP  (cytosol)
   Genes: ((g.32467.CDS.4689)) or ((g.32467.CDS.4458))

20. uridine kinase (dUTP:Uridine)
   dUTP + Uridine → dUDP + proton + UMP  (cytosol)
   Genes: ((g.32467.CDS.4689)) or ((g.32467.CDS.4458))

21. uridine kinase (dATP:Uridine)
   dATP + Uridine → dADP + proton + UMP  (cytosol)
   Genes: ((g.32467.CDS.4689)) or ((g.32467.CDS.4458))

22. uridine kinase (dGTP:Uridine)
   dGTP + Uridine → dGDP + proton + UMP  (cytosol)
   Genes: ((g.32467.CDS.4689)) or ((g.32467.CDS.4458))

23. uridine kinase (dTTP:Uridine)
   dTTP + Uridine → dTDP + proton + UMP  (cytosol)
   Genes: ((g.32467.CDS.4689)) or ((g.32467.CDS.4458))

24. yUMP synthetase
   alpha-D-Ribose 5-phosphate + uracil ⇌ Water + Pseudouridine 5-phosphate  (cytosol)
   Genes: ((g.32467.CDS.5291 or g.32467.CDS.2951) and (g.32467.CDS.769)) or ((g.32467.CDS.4863) and (g.32467.CDS.4067 or g.32467.CDS.584) and (g.32467.CDS.4709))

Genes: 999412.4.peg.4284, 999412.4.peg.3586, 999412.4.peg.3587, 999412.4.peg.4655, 999412.4.peg.956, 999412.4.peg.500, 999412.4.peg.501, 999412.4.peg.5785, 999412.4.peg.502, 999412.4.peg.499, g.32467.CDS.4689, g.32467.CDS.4199, g.32467.CDS.4458, g.32467.CDS.5291, g.32467.CDS.2951, g.32467.CDS.769, g.32467.CDS.4863, g.32467.CDS.4067, g.32467.CDS.584, g.32467.CDS.4709

Subsystem: Pyrimidine synthesis